One subsystem of Rhodopseudomonas palustris CGA009 (jmcamza/biotech-strains-gems), a genome-scale metabolic model of Rhodopseudomonas palustris CGA009: 9 reactions and 11 genes.
The model file names no subsystems; reactions are grouped by the subsystem or pathway that their identifiers have in BiGG, VMH, KEGG or MetaCyc, so a group may be only a fragment of its pathway.

reaction | equation | compartment | EC | gene rule | PMID
D-serine dehydrogenase | Nicotinamide adenine dinucleotide phosphate + D-Serine ⇌ 2-Aminomalonate semialdehyde + H+ + Nicotinamide adenine dinucleotide phosphate - reduced | cytosol | - | I8G32_RS14140 | -
L-serine dehydrogenase | Nicotinamide adenine dinucleotide phosphate + L-Serine ⇌ 2-Aminomalonate semialdehyde + H+ + Nicotinamide adenine dinucleotide phosphate - reduced | cytosol | 1.1.1.276 | I8G32_RS02180 or I8G32_RS14140 | -
Glycerate kinase | ATP + (R)-Glycerate → D-Glycerate 2-phosphate + ADP + H+ | cytosol | 2.7.1.31 | I8G32_RS09180 | -
Phosphoglycerate dehydrogenase | 3-Phospho-D-glycerate + Nicotinamide adenine dinucleotide → 3-Phosphohydroxypyruvate + H+ + Nicotinamide adenine dinucleotide - reduced | cytosol | 1.1.1.95 | I8G32_RS15325 or serA | -
Phosphoserine transaminase | 3-Phosphohydroxypyruvate + L-Glutamate → 2-Oxoglutarate + O-Phospho-L-serine | cytosol | 2.6.1.52 | I8G32_RS22220 | -
Phosphoserine phosphatase (L-serine) | H2O + O-Phospho-L-serine → Phosphate + L-Serine | cytosol | 3.1.3.3 | serB | -
Glycine hydroxymethyltransferase, reversible | L-Serine + 5,6,7,8-Tetrahydrofolate ⇌ Glycine + H2O + 5,10-Methylenetetrahydrofolate | cytosol | 2.1.2.1 | glyA or I8G32_RS14380 | -
L-serine deaminase | L-Serine → Ammonium + Pyruvate | cytosol | 4.3.1.19 | I8G32_RS18360 or I8G32_RS20435 | -
L-threonine dehydrogenase | Nicotinamide adenine dinucleotide + L-Threonine → L-2-Amino-3-oxobutanoate + H+ + Nicotinamide adenine dinucleotide - reduced | cytosol | 1.1.1.103 | - | -

Subsystem: Glycine and Serine Metabolism